HepG2_ecModel_batch_MEM (SysBioChalmers/EnzymeConstrained_humanModels): Transport (part 28 of 70)
Organism: an organism or community that the file does not name
16366 reactions and 2060 genes.
The model file names no subsystems; reactions are grouped by the subsystem or pathway that their identifiers have in BiGG, VMH, KEGG or MetaCyc, so a group may be only a fragment of its pathway.

- 6.82501e-06 prot_P49748 [extracellular] + pmet_HMR_3226 [mitochondria] → FADH2 [mitochondria] + trans,cis-octadeca-2,9-dienoyl-CoA [mitochondria]. (No1), no gene assigned.
- 6.82501e-06 prot_P49748 [extracellular] + pmet_HMR_3230 [mitochondria] → FADH2 [mitochondria] + trans,cis-hexadeca-2,7-dienoyl-CoA [mitochondria]. (No1), no gene assigned.
- 6.82501e-06 prot_P49748 [extracellular] + pmet_HMR_3234 [mitochondria] → FADH2 [mitochondria] + trans,cis-myristo-2,5-dienoyl-CoA [mitochondria]. (No1), no gene assigned.
- 6.82501e-06 prot_P49748 [extracellular] + pmet_HMR_3275 [mitochondria] → FADH2 [mitochondria] + trans,cis,cis-2,9,12-octadecatrienoyl-CoA [mitochondria]. (No1), no gene assigned.
- 6.82501e-06 prot_P49748 [extracellular] + pmet_HMR_3280 [mitochondria] → FADH2 [mitochondria] + trans,cis,cis-2,7,10-hexadecatrienoyl-CoA [mitochondria]. (No1), no gene assigned.
- 53.2181 prot_pool [peroxisome] → prot_P49753 [extracellular]. draw_prot_P49753, encoded by ACOT2.
- pmet_HMR_0249 [cytosol] + 0.0146199 prot_P49753 [extracellular] → ATP [cytosol] + CoA [cytosol] + stearate [cytosol]. (No2), no gene assigned.
- 0.0146199 prot_P49753 [extracellular] + pmet_HMR_2957 [endoplasmic reticulum] → ATP [endoplasmic reticulum] + CoA [endoplasmic reticulum] + stearate [endoplasmic reticulum]. (No2), no gene assigned.
- 0.00750751 prot_P49753 [extracellular] + pmet_HMR_0709 [peroxisome] → CoA [peroxisome] + palmitate [peroxisome]. (No2), no gene assigned.
- 8.41751e-07 prot_P49753 [extracellular] + pmet_HMR_1065 [cytosol] → 9,10-epoxy-(6Z,12Z)-octadecadienoic acid [cytosol] + acetyl-CoA [cytosol] + AMP [cytosol] + H2O2 [cytosol] + NADH [cytosol] + PPi [cytosol]. (No7), no gene assigned.
- 8.41751e-07 prot_P49753 [extracellular] + pmet_HMR_1067 [cytosol] → 5,6-epoxy-(8Z)-tetradecenoic acid [cytosol] + acetyl-CoA [cytosol] + AMP [cytosol] + H2O2 [cytosol] + NADH [cytosol] + PPi [cytosol]. (No7), no gene assigned.
- 8.41751e-07 prot_P49753 [extracellular] + pmet_HMR_1068 [cytosol] → 12,13-epoxy-(6Z,9Z)-octadecadienoic acid [cytosol] + acetyl-CoA [cytosol] + AMP [cytosol] + H2O2 [cytosol] + NADH [cytosol] + PPi [cytosol]. (No7), no gene assigned.
- 8.41751e-07 prot_P49753 [extracellular] + pmet_HMR_1070 [cytosol] → 8,9-epoxy-(5Z)-tetradecenoic acid [cytosol] + acetyl-CoA [cytosol] + AMP [cytosol] + H2O2 [cytosol] + NADH [cytosol] + PPi [cytosol]. (No7), no gene assigned.
- 8.41751e-07 prot_P49753 [extracellular] + pmet_HMR_3015 [peroxisome] → arachidonate [peroxisome] + CoA [peroxisome]. (No2), no gene assigned.
- 8.41751e-07 prot_P49753 [extracellular] + pmet_HMR_1170 [mitochondria] → 3-oxo-10(R)-hydroxy-octadeca-(6E,8E,12Z)-trienoate [mitochondria] + CoA [mitochondria]. (No2), no gene assigned.
- 8.41751e-07 prot_P49753 [extracellular] + pmet_HMR_1171 [peroxisome] → 3-oxo-10(R)-hydroxy-octadeca-(6E,8E,12Z)-trienoate [peroxisome] + CoA [peroxisome]. (No2), no gene assigned.
- 8.41751e-07 prot_P49753 [extracellular] + pmet_HMR_1212 [mitochondria] → 3-oxo-10(S)-hydroxy-octadeca-(6E,8E,12Z)-trienoate [mitochondria] + CoA [mitochondria]. (No2), no gene assigned.
- 8.41751e-07 prot_P49753 [extracellular] + pmet_HMR_1213 [peroxisome] → 3-oxo-10(S)-hydroxy-octadeca-(6E,8E,12Z)-trienoate [peroxisome] + CoA [peroxisome]. (No2), no gene assigned.
- 8.41751e-07 prot_P49753 [extracellular] + pmet_HMR_1261 [mitochondria] → CoA [mitochondria] + omega-carboxy-trinor-LTB4 [mitochondria]. (No2), no gene assigned.
- 8.41751e-07 prot_P49753 [extracellular] + pmet_HMR_1262 [peroxisome] → CoA [peroxisome] + omega-carboxy-trinor-LTB4 [peroxisome]. (No2), no gene assigned.
- 8.41751e-07 prot_P49753 [extracellular] + pmet_HMR_1278 [mitochondria] → 3(S),10(R)-OH-octadeca-6-trans-4,12-cis-trienoate [mitochondria] + CoA [mitochondria]. (No2), no gene assigned.
- 8.41751e-07 prot_P49753 [extracellular] + pmet_HMR_1279 [peroxisome] → 3(S),10(R)-OH-octadeca-6-trans-4,12-cis-trienoate [peroxisome] + CoA [peroxisome]. (No2), no gene assigned.
- 8.41751e-07 prot_P49753 [extracellular] + pmet_HMR_1295 [peroxisome] → H2O [peroxisome] + omega-COOH-dinor-LTE4-CoA [peroxisome]. (No2), no gene assigned.
- 8.41751e-07 prot_P49753 [extracellular] + pmet_HMR_1304 [peroxisome] → (13E)-tetranor-16-carboxy-LTE4 [peroxisome] + CoA [peroxisome]. (No2), no gene assigned.
- 8.41751e-07 prot_P49753 [extracellular] + pmet_HMR_0154 [cytosol] → CoA [cytosol] + propanoate [cytosol]. (No2), no gene assigned.
- 2.74213e-05 prot_P49753 [extracellular] + pmet_HMR_0189 [cytosol] → CoA [cytosol] + lauric acid [cytosol]. (No2), no gene assigned.
- 8.41751e-07 prot_P49753 [extracellular] + pmet_HMR_0193 [cytosol] → CoA [cytosol] + tridecylic acid [cytosol]. (No2), no gene assigned.
- 8.41751e-07 prot_P49753 [extracellular] + pmet_HMR_0197 [cytosol] → CoA [cytosol] + myristic acid [cytosol]. (No2), no gene assigned.
- 8.41751e-07 prot_P49753 [extracellular] + pmet_HMR_0201 [cytosol] → (9E)-tetradecenoic acid [cytosol] + CoA [cytosol]. (No2), no gene assigned.
- 8.41751e-07 prot_P49753 [extracellular] + pmet_HMR_0206 [cytosol] → (7Z)-tetradecenoic acid [cytosol] + CoA [cytosol]. (No2), no gene assigned.
- 8.41751e-07 prot_P49753 [extracellular] + pmet_HMR_0210 [cytosol] → CoA [cytosol] + physeteric acid [cytosol]. (No2), no gene assigned.
- 8.41751e-07 prot_P49753 [extracellular] + pmet_HMR_0214 [cytosol] → CoA [cytosol] + pentadecylic acid [cytosol]. (No2), no gene assigned.
- 0.00750751 prot_P49753 [extracellular] + pmet_HMR_0223 [cytosol] → CoA [cytosol] + palmitate [cytosol]. (No2), no gene assigned.
- 8.41751e-07 prot_P49753 [extracellular] + pmet_HMR_0230 [cytosol] → CoA [cytosol] + palmitolate [cytosol]. (No2), no gene assigned.
- 8.41751e-07 prot_P49753 [extracellular] + pmet_HMR_0234 [cytosol] → 7-palmitoleic acid [cytosol] + CoA [cytosol]. (No2), no gene assigned.
- 8.41751e-07 prot_P49753 [extracellular] + pmet_HMR_0238 [cytosol] → CoA [cytosol] + margaric acid [cytosol]. (No2), no gene assigned.
- 8.41751e-07 prot_P49753 [extracellular] + pmet_HMR_0242 [cytosol] → (10Z)-heptadecenoic acid [cytosol] + CoA [cytosol]. (No2), no gene assigned.
- 8.41751e-07 prot_P49753 [extracellular] + pmet_HMR_0246 [cytosol] → 9-heptadecylenic acid [cytosol] + CoA [cytosol]. (No2), no gene assigned.
- 0.0146199 prot_P49753 [extracellular] + pmet_HMR_0250 [cytosol] → CoA [cytosol] + stearate [cytosol]. (No2), no gene assigned.
- 8.41751e-07 prot_P49753 [extracellular] + pmet_HMR_0256 [cytosol] → (13Z)-octadecenoic acid [cytosol] + CoA [cytosol]. (No2), no gene assigned.
- 8.41751e-07 prot_P49753 [extracellular] + pmet_HMR_0260 [cytosol] → cis-vaccenic acid [cytosol] + CoA [cytosol]. (No2), no gene assigned.
- 8.41751e-07 prot_P49753 [extracellular] + pmet_HMR_0264 [cytosol] → CoA [cytosol] + oleate [cytosol]. (No2), no gene assigned.
- 8.41751e-07 prot_P49753 [extracellular] + pmet_HMR_0268 [cytosol] → CoA [cytosol] + elaidate [cytosol]. (No2), no gene assigned.
- 8.41751e-07 prot_P49753 [extracellular] + pmet_HMR_0272 [cytosol] → (7Z)-octadecenoic acid [cytosol] + CoA [cytosol]. (No2), no gene assigned.
- 8.41751e-07 prot_P49753 [extracellular] + pmet_HMR_0276 [cytosol] → (6Z,9Z)-octadecadienoic acid [cytosol] + CoA [cytosol]. (No2), no gene assigned.
- 8.41751e-07 prot_P49753 [extracellular] + pmet_HMR_0280 [cytosol] → CoA [cytosol] + nonadecylic acid [cytosol]. (No2), no gene assigned.
- 8.41751e-07 prot_P49753 [extracellular] + pmet_HMR_0284 [cytosol] → CoA [cytosol] + eicosanoate [cytosol]. (No2), no gene assigned.
- 8.41751e-07 prot_P49753 [extracellular] + pmet_HMR_0290 [cytosol] → (13Z)-eicosenoic acid [cytosol] + CoA [cytosol]. (No2), no gene assigned.
- 8.41751e-07 prot_P49753 [extracellular] + pmet_HMR_0294 [cytosol] → cis-gondoic acid [cytosol] + CoA [cytosol]. (No2), no gene assigned.
- 8.41751e-07 prot_P49753 [extracellular] + pmet_HMR_0298 [cytosol] → 9-eicosenoic acid [cytosol] + CoA [cytosol]. (No2), no gene assigned.
- 8.41751e-07 prot_P49753 [extracellular] + pmet_HMR_0302 [cytosol] → 8,11-eicosadienoic acid [cytosol] + CoA [cytosol]. (No2), no gene assigned.
- 8.41751e-07 prot_P49753 [extracellular] + pmet_HMR_0306 [cytosol] → CoA [cytosol] + mead acid [cytosol]. (No2), no gene assigned.
- 8.41751e-07 prot_P49753 [extracellular] + pmet_HMR_0310 [cytosol] → CoA [cytosol] + henicosanoic acid [cytosol]. (No2), no gene assigned.
- 8.41751e-07 prot_P49753 [extracellular] + pmet_HMR_0314 [cytosol] → behenic acid [cytosol] + CoA [cytosol]. (No2), no gene assigned.
- 8.41751e-07 prot_P49753 [extracellular] + pmet_HMR_0320 [cytosol] → cis-erucic acid [cytosol] + CoA [cytosol]. (No2), no gene assigned.
- 8.41751e-07 prot_P49753 [extracellular] + pmet_HMR_0324 [cytosol] → cis-cetoleic acid [cytosol] + CoA [cytosol]. (No2), no gene assigned.
- 57.2901 prot_pool [peroxisome] → prot_P49759 [extracellular]. draw_prot_P49759, encoded by CLK1.
- pmet_HMR_7617 [cytosol] + 5.29101e-05 prot_P49759 [extracellular] → tyrosine-phosphate [cytosol] + ADP [cytosol]. (No3), no gene assigned.
- 5.29101e-05 prot_P49759 [extracellular] + pmet_HMR_9577 [cytosol] → ADP [cytosol] + phosphoprotein [cytosol]. (No9), no gene assigned.
- 60.0897 prot_pool [peroxisome] → prot_P49760 [extracellular]. draw_prot_P49760, encoded by CLK2.
- pmet_HMR_7617 [cytosol] + 5.29101e-05 prot_P49760 [extracellular] → tyrosine-phosphate [cytosol] + ADP [cytosol]. (No54), no gene assigned.
- 5.29101e-05 prot_P49760 [extracellular] + pmet_HMR_9577 [cytosol] → ADP [cytosol] + phosphoprotein [cytosol]. (No236), no gene assigned.
- 73.5145 prot_pool [peroxisome] → prot_P49761 [extracellular]. draw_prot_P49761, encoded by CLK3.
- pmet_HMR_7617 [cytosol] + 5.29101e-05 prot_P49761 [extracellular] → tyrosine-phosphate [cytosol] + ADP [cytosol]. (No55), no gene assigned.
- 5.29101e-05 prot_P49761 [extracellular] + pmet_HMR_9577 [cytosol] → ADP [cytosol] + phosphoprotein [cytosol]. (No242), no gene assigned.
- 153.937 prot_pool [peroxisome] → prot_P49790 [extracellular]. draw_prot_P49790, encoded by NUP153.
- pmet_HMR_7796 [cytosol] + 7.01459e-10 prot_P49790 [extracellular] → UTP [nucleus]. (No12), no gene assigned.
- 7.01459e-10 prot_P49790 [extracellular] + pmet_HMR_7796_REV [nucleus] → UTP [cytosol]. (reversible) (No12), no gene assigned.
- 358.195 prot_pool [peroxisome] → prot_P49792 [extracellular]. draw_prot_P49792, encoded by RANBP2.
- pmet_HMR_7796 [cytosol] + 1.4245e-05 prot_P49792 [extracellular] → UTP [nucleus]. (No19), no gene assigned.
- 1.4245e-05 prot_P49792 [extracellular] + pmet_HMR_7796_REV [nucleus] → UTP [cytosol]. (reversible) (No19), no gene assigned.
- 50.8166 prot_pool [peroxisome] → prot_P49821 [extracellular]. draw_prot_P49821, encoded by NDUFV1.
- pmet_HMR_6921 [mitochondria] + 2.37417e-07 prot_P49821 [extracellular] → 4 H+ [cytosol] + NAD+ [mitochondria] + ubiquinol [mitochondria]. (No29), no gene assigned.
- 40.9157 prot_pool [peroxisome] → prot_P49842 [extracellular]. draw_prot_P49842, encoded by STK19.
- pmet_HMR_9577 [cytosol] + 1.73611 prot_P49842 [extracellular] → ADP [cytosol] + phosphoprotein [cytosol]. (No264), no gene assigned.
- 28.9241 prot_pool [peroxisome] → prot_P49895 [extracellular]. draw_prot_P49895, encoded by DIO1.
- 3,3-diiodo-L-thyronine [endoplasmic reticulum] + iodide [endoplasmic reticulum] + NADP+ [endoplasmic reticulum] + 2.68817 prot_P49895 [extracellular] → NADPH [endoplasmic reticulum] + triiodothyronine [endoplasmic reticulum]. (No1), encoded by DIO1.
- iodide [endoplasmic reticulum] + NADP+ [endoplasmic reticulum] + triiodothyronine [endoplasmic reticulum] + 2.68817 prot_P49895 [extracellular] → NADPH [endoplasmic reticulum] + thyroxine [endoplasmic reticulum]. (No1), encoded by DIO1.
- NADPH [endoplasmic reticulum] + thyroxine [endoplasmic reticulum] + 2.68817 prot_P49895 [extracellular] → iodide [endoplasmic reticulum] + NADP+ [endoplasmic reticulum] + triiodothyronine [endoplasmic reticulum]. (reversible) (No1), encoded by DIO1.
- 3,3-diiodo-L-thyronine [endoplasmic reticulum] + iodide [endoplasmic reticulum] + NADP+ [endoplasmic reticulum] + 2.68817 prot_P49895 [extracellular] → NADPH [endoplasmic reticulum] + reverse triiodthyronine [endoplasmic reticulum]. (No1), encoded by DIO1.
- NADPH [endoplasmic reticulum] + reverse triiodthyronine [endoplasmic reticulum] + 2.68817 prot_P49895 [extracellular] → 3,3-diiodo-L-thyronine [endoplasmic reticulum] + iodide [endoplasmic reticulum] + NADP+ [endoplasmic reticulum]. (reversible) (No1), encoded by DIO1.
- 3,5-diiodo-L-thyronine [endoplasmic reticulum] + iodide [endoplasmic reticulum] + NADP+ [endoplasmic reticulum] + 2.68817 prot_P49895 [extracellular] → NADPH [endoplasmic reticulum] + triiodothyronine [endoplasmic reticulum]. (No1), encoded by DIO1.
- NADPH [endoplasmic reticulum] + triiodothyronine [endoplasmic reticulum] + 2.68817 prot_P49895 [extracellular] → 3,3-diiodo-L-thyronine [endoplasmic reticulum] + iodide [endoplasmic reticulum] + NADP+ [endoplasmic reticulum]. (reversible) (No1), encoded by DIO1.
- 3-monoiodo-L-thyronine [endoplasmic reticulum] + iodide [endoplasmic reticulum] + NADP+ [endoplasmic reticulum] + 2.68817 prot_P49895 [extracellular] → 3,5-diiodo-L-thyronine [endoplasmic reticulum] + NADPH [endoplasmic reticulum]. (reversible) (No1), encoded by DIO1.
- 3,5-diiodo-L-thyronine [endoplasmic reticulum] + NADPH [endoplasmic reticulum] + 2.68817 prot_P49895 [extracellular] → 3-monoiodo-L-thyronine [endoplasmic reticulum] + iodide [endoplasmic reticulum] + NADP+ [endoplasmic reticulum]. (No1), encoded by DIO1.
- NADPH [endoplasmic reticulum] + triiodothyronine [endoplasmic reticulum] + 2.68817 prot_P49895 [extracellular] → 3,5-diiodo-L-thyronine [endoplasmic reticulum] + iodide [endoplasmic reticulum] + NADP+ [endoplasmic reticulum]. (reversible) (No1), encoded by DIO1.
- 64.9691 prot_pool [peroxisome] → prot_P49902 [extracellular]. draw_prot_P49902, encoded by NT5C2.
- pmet_HMR_4010 [cytosol] + 9.61169e-07 prot_P49902 [extracellular] → adenosine [cytosol] + Pi [cytosol]. (No1), no gene assigned.
- 9.61169e-07 prot_P49902 [extracellular] + pmet_HMR_4082 [mitochondria] → adenosine [mitochondria] + Pi [mitochondria]. (No1), no gene assigned.
- 9.61169e-07 prot_P49902 [extracellular] + pmet_HMR_4417 [cytosol] → inosine [cytosol] + Pi [cytosol]. (No1), no gene assigned.
- 9.61169e-07 prot_P49902 [extracellular] + pmet_HMR_4449 [cytosol] → guanosine [cytosol] + Pi [cytosol]. (No1), no gene assigned.
- 9.61169e-07 prot_P49902 [extracellular] + pmet_HMR_4602 [cytosol] → deoxyguanosine [cytosol] + Pi [cytosol]. (No1), no gene assigned.
- 9.61169e-07 prot_P49902 [extracellular] + pmet_HMR_4632 [cytosol] → deoxyadenosine [cytosol] + Pi [cytosol]. (No1), no gene assigned.
- 9.61169e-07 prot_P49902 [extracellular] + pmet_HMR_4705 [cytosol] → Pi [cytosol] + xanthosine [cytosol]. (No1), no gene assigned.
- 9.61169e-07 prot_P49902 [extracellular] + pmet_HMR_4056 [cytosol] → Pi [cytosol] + thymidine [cytosol]. (No1), no gene assigned.
- 9.61169e-07 prot_P49902 [extracellular] + pmet_HMR_4177 [cytosol] → cytidine [cytosol] + Pi [cytosol]. (No1), no gene assigned.
- 9.61169e-07 prot_P49902 [extracellular] + pmet_HMR_4484 [mitochondria] → Pi [mitochondria] + thymidine [mitochondria]. (No1), no gene assigned.
- 9.61169e-07 prot_P49902 [extracellular] + pmet_HMR_4510 [cytosol] → deoxycytidine [cytosol] + Pi [cytosol]. (No1), no gene assigned.
- 9.61169e-07 prot_P49902 [extracellular] + pmet_HMR_4252 [cytosol] → nicotinate D-ribonucleoside [cytosol] + Pi [cytosol]. (No1), no gene assigned.
- 9.61169e-07 prot_P49902 [extracellular] + pmet_HMR_4264 [cytosol] → nicotinamide ribonucleoside [cytosol] + Pi [cytosol]. (No1), no gene assigned.
- 23.2555 prot_pool [peroxisome] → prot_P49914 [extracellular]. draw_prot_P49914, encoded by MTHFS.
- 5-formyl-THF [cytosol] + ATP [cytosol] + H+ [cytosol] + 0.000277778 prot_P49914 [extracellular] → 5,10-methenyl-THF [cytosol] + ADP [cytosol] + Pi [cytosol]. (No1), encoded by MTHFS.
- 76.7146 prot_pool [peroxisome] → prot_P49915 [extracellular]. draw_prot_P49915, encoded by GMPS.
- 57.9637 prot_pool [peroxisome] → prot_P49961 [extracellular]. draw_prot_P49961, encoded by ENTPD1.
- pmet_HMR_3998 [cytosol] + 3.5935e-06 prot_P49961 [extracellular] → AMP [cytosol] + Pi [cytosol]. (No2), no gene assigned.
- 3.43359e-06 prot_P49961 [extracellular] + pmet_HMR_4059 [endoplasmic reticulum] → Pi [endoplasmic reticulum] + UMP [endoplasmic reticulum]. (No2), no gene assigned.
- 3.5935e-06 prot_P49961 [extracellular] + pmet_HMR_6916 [mitochondria] → ATP [mitochondria] + 4 H+ [mitochondria] + H2O [mitochondria]. (No76), no gene assigned.
- 32.5227 prot_pool [peroxisome] → prot_P50053 [extracellular]. draw_prot_P50053, encoded by KHK.
- ATP [cytosol] + D-tagatose [cytosol] + 2.5025e-05 prot_P50053 [extracellular] → ADP [cytosol] + D-tagatose-6-phosphate [cytosol]. (No1), encoded by KHK.
- 33.2947 prot_pool [peroxisome] → prot_P50135 [extracellular]. draw_prot_P50135, encoded by HNMT.
- 39.5914 prot_pool [peroxisome] → prot_P50213 [extracellular]. draw_prot_P50213, encoded by IDH3A.
- pmet_HMR_3957 [mitochondria] + 9.25926e-06 prot_P50213 [extracellular] → AKG [mitochondria] + CO2 [mitochondria] + H+ [mitochondria] + NADH [mitochondria]. (No3), no gene assigned.
- 34.165 prot_pool [peroxisome] → prot_P50225 [extracellular]. draw_prot_P50225, encoded by SULT1A1.
- pmet_HMR_7689 [cytosol] + 0.00154321 prot_P50225 [extracellular] → dopamine-3-O-sulfate [cytosol] + PAP [cytosol]. (No1), no gene assigned.
- 0.00224014 prot_P50225 [extracellular] + pmet_HMR_8534 [cytosol] → 3,5,3-triiodothyronine-4-sulfate [cytosol] + PAP [cytosol]. (No1), no gene assigned.
- 0.00224014 prot_P50225 [extracellular] + pmet_HMR_8535 [cytosol] → PAP [cytosol] + tyramine-O-sulfate [cytosol]. (No1), no gene assigned.
- 0.00224014 prot_P50225 [extracellular] + pmet_HMR_7688 [cytosol] → 4-nitrophenyl-sulfate [cytosol] + PAP [cytosol]. (No1), no gene assigned.
- 34.3094 prot_pool [peroxisome] → prot_P50226 [extracellular]. draw_prot_P50226, encoded by SULT1A2.
- pmet_HMR_7689 [cytosol] + 0.00154321 prot_P50226 [extracellular] → dopamine-3-O-sulfate [cytosol] + PAP [cytosol]. (No2), no gene assigned.
- 0.00224014 prot_P50226 [extracellular] + pmet_HMR_8534 [cytosol] → 3,5,3-triiodothyronine-4-sulfate [cytosol] + PAP [cytosol]. (No2), no gene assigned.
- 0.00224014 prot_P50226 [extracellular] + pmet_HMR_8535 [cytosol] → PAP [cytosol] + tyramine-O-sulfate [cytosol]. (No2), no gene assigned.
- 0.00224014 prot_P50226 [extracellular] + pmet_HMR_7688 [cytosol] → 4-nitrophenyl-sulfate [cytosol] + PAP [cytosol]. (No2), no gene assigned.
- 88.3669 prot_pool [peroxisome] → prot_P50416 [extracellular]. draw_prot_P50416, encoded by CPT1A.
- pmet_HMR_0159 [cytosol] + 0.00574384 prot_P50416 [extracellular] → CoA [cytosol] + O-butanoylcarnitine [cytosol]. (No1), no gene assigned.
- 0.00574384 prot_P50416 [extracellular] + pmet_HMR_2591 [cytosol] → acetyl-CoA [cytosol] + L-carnitine [cytosol]. (No1), no gene assigned.
- 0.00574384 prot_P50416 [extracellular] + pmet_HMR_2594 [cytosol] → L-carnitine [cytosol] + propanoyl-CoA [cytosol]. (No1), no gene assigned.
- 0.00574384 prot_P50416 [extracellular] + pmet_HMR_2599 [cytosol] → L-carnitine [cytosol] + malonyl-CoA [cytosol]. (No1), no gene assigned.
- 0.00574384 prot_P50416 [extracellular] + pmet_HMR_2602 [cytosol] → lauroyl-CoA [cytosol] + L-carnitine [cytosol]. (No1), no gene assigned.
- 0.00574384 prot_P50416 [extracellular] + pmet_HMR_2605 [cytosol] → L-carnitine [cytosol] + tridecanoyl-CoA [cytosol]. (No1), no gene assigned.
- 0.00574384 prot_P50416 [extracellular] + pmet_HMR_2608 [cytosol] → L-carnitine [cytosol] + myristoyl-CoA [cytosol]. (No1), no gene assigned.
- 0.00574384 prot_P50416 [extracellular] + pmet_HMR_2611 [cytosol] → CoA [cytosol] + tetradecenoylcarnitine(5) [cytosol]. (No1), no gene assigned.
- 0.00574384 prot_P50416 [extracellular] + pmet_HMR_2614 [cytosol] → CoA [cytosol] + tetradecenoylcarnitine(7) [cytosol]. (No1), no gene assigned.
- 0.00574384 prot_P50416 [extracellular] + pmet_HMR_2620 [cytosol] → CoA [cytosol] + tetradecenoylcarnitine(9) [cytosol]. (No1), no gene assigned.
- 0.00574384 prot_P50416 [extracellular] + pmet_HMR_2623 [cytosol] → L-carnitine [cytosol] + pentadecanoyl-CoA [cytosol]. (No1), no gene assigned.
- 0.00574384 prot_P50416 [extracellular] + pmet_HMR_2626 [cytosol] → L-carnitine [cytosol] + palmitoyl-CoA [cytosol]. (No1), no gene assigned.
- 0.00574384 prot_P50416 [extracellular] + pmet_HMR_2633 [cytosol] → CoA [cytosol] + hexadecenoylcarnitine(9) [cytosol]. (No1), no gene assigned.
- 0.00574384 prot_P50416 [extracellular] + pmet_HMR_2636 [cytosol] → L-carnitine [cytosol] + palmitoleoyl-CoA [cytosol]. (No1), no gene assigned.
- 0.00574384 prot_P50416 [extracellular] + pmet_HMR_2642 [cytosol] → heptadecanoyl-CoA [cytosol] + L-carnitine [cytosol]. (No1), no gene assigned.
- 0.00574384 prot_P50416 [extracellular] + pmet_HMR_2648 [cytosol] → CoA [cytosol] + heptadecenoylcarnitine(7) [cytosol]. (No1), no gene assigned.
- 0.00574384 prot_P50416 [extracellular] + pmet_HMR_2651 [cytosol] → CoA [cytosol] + heptadecenoylcarnitine(8) [cytosol]. (No1), no gene assigned.
- 0.00574384 prot_P50416 [extracellular] + pmet_HMR_2654 [cytosol] → L-carnitine [cytosol] + stearoyl-CoA [cytosol]. (No1), no gene assigned.
- 0.00574384 prot_P50416 [extracellular] + pmet_HMR_2657 [cytosol] → CoA [cytosol] + octadecenoylcarnitine(5) [cytosol]. (No1), no gene assigned.
- 0.00574384 prot_P50416 [extracellular] + pmet_HMR_2660 [cytosol] → cis-vaccenoyl-CoA [cytosol] + L-carnitine [cytosol]. (No1), no gene assigned.
- 0.00574384 prot_P50416 [extracellular] + pmet_HMR_2663 [cytosol] → L-carnitine [cytosol] + oleoyl-CoA [cytosol]. (No1), no gene assigned.
- 0.00574384 prot_P50416 [extracellular] + pmet_HMR_2666 [cytosol] → (9E)-octadecenoylcarnitine [cytosol] + CoA [cytosol]. (No1), no gene assigned.
- 0.00574384 prot_P50416 [extracellular] + pmet_HMR_2669 [cytosol] → CoA [cytosol] + octadecenoylcarnitine(11) [cytosol]. (No1), no gene assigned.
- 0.00574384 prot_P50416 [extracellular] + pmet_HMR_2672 [cytosol] → (6Z,9Z)-octadecadienoylcarnitine [cytosol] + CoA [cytosol]. (No1), no gene assigned.
- 0.00574384 prot_P50416 [extracellular] + pmet_HMR_2675 [cytosol] → L-carnitine [cytosol] + nonadecanoyl-CoA [cytosol]. (No1), no gene assigned.
- 0.00574384 prot_P50416 [extracellular] + pmet_HMR_2678 [cytosol] → eicosanoyl-CoA [cytosol] + L-carnitine [cytosol]. (No1), no gene assigned.
- 0.00574384 prot_P50416 [extracellular] + pmet_HMR_2681 [cytosol] → CoA [cytosol] + eicosenoylcarnitine(7) [cytosol]. (No1), no gene assigned.
- 0.00574384 prot_P50416 [extracellular] + pmet_HMR_2684 [cytosol] → CoA [cytosol] + eicosenoylcarnitine(9) [cytosol]. (No1), no gene assigned.
- 0.00574384 prot_P50416 [extracellular] + pmet_HMR_2687 [cytosol] → CoA [cytosol] + eicosenoylcarnitine(11) [cytosol]. (No1), no gene assigned.
- 0.00574384 prot_P50416 [extracellular] + pmet_HMR_2690 [cytosol] → (8Z,11Z)-eicosadienoylcarnitine [cytosol] + CoA [cytosol]. (No1), no gene assigned.
- 0.00574384 prot_P50416 [extracellular] + pmet_HMR_2693 [cytosol] → (5Z,8Z,11Z)-eicosatrienoylcarnitine [cytosol] + CoA [cytosol]. (No1), no gene assigned.
- 0.00574384 prot_P50416 [extracellular] + pmet_HMR_2699 [cytosol] → heneicosanoyl-CoA [cytosol] + L-carnitine [cytosol]. (No1), no gene assigned.
- 0.00574384 prot_P50416 [extracellular] + pmet_HMR_2702 [cytosol] → docosanoyl-CoA [cytosol] + L-carnitine [cytosol]. (No1), no gene assigned.
- 0.00574384 prot_P50416 [extracellular] + pmet_HMR_2705 [cytosol] → CoA [cytosol] + docosenoylcarnitine [cytosol]. (No1), no gene assigned.
- 0.00574384 prot_P50416 [extracellular] + pmet_HMR_2708 [cytosol] → CoA [cytosol] + docosenoylcarnitine(11) [cytosol]. (No1), no gene assigned.
- 0.00574384 prot_P50416 [extracellular] + pmet_HMR_2711 [cytosol] → L-carnitine [cytosol] + linolenoyl-CoA [cytosol]. (No1), no gene assigned.
- 0.00574384 prot_P50416 [extracellular] + pmet_HMR_2714 [cytosol] → (6Z,9Z,12Z,15Z)-octadecatetraenoylcarnitine [cytosol] + CoA [cytosol]. (No1), no gene assigned.
- 0.00574384 prot_P50416 [extracellular] + pmet_HMR_2717 [cytosol] → (8Z,11Z,14Z,17Z)-eicosatetraenoylcarnitine [cytosol] + CoA [cytosol]. (No1), no gene assigned.
- 0.00574384 prot_P50416 [extracellular] + pmet_HMR_2720 [cytosol] → (5Z,8Z,11Z,14Z,17Z)-eicosapentaenoylcarnitine [cytosol] + CoA [cytosol]. (No1), no gene assigned.
- 0.00574384 prot_P50416 [extracellular] + pmet_HMR_2726 [cytosol] → (7Z,10Z,13Z,16Z,19Z)-docosapentaenoylcarnitine [cytosol] + CoA [cytosol]. (No1), no gene assigned.
- 0.00574384 prot_P50416 [extracellular] + pmet_HMR_2730 [cytosol] → CoA [cytosol] + docosahexaenoylcarnitine [cytosol]. (No1), no gene assigned.
- 0.00574384 prot_P50416 [extracellular] + pmet_HMR_2733 [cytosol] → (11Z,14Z,17Z)-eicosatrienoylcarnitine [cytosol] + CoA [cytosol]. (No1), no gene assigned.
- 0.00574384 prot_P50416 [extracellular] + pmet_HMR_2736 [cytosol] → 13,16,19-docosatrienoylcarnitine [cytosol] + CoA [cytosol]. (No1), no gene assigned.
- 0.00574384 prot_P50416 [extracellular] + pmet_HMR_2739 [cytosol] → 10,13,16,19-docosatetraenoylcarnitine [cytosol] + CoA [cytosol]. (No1), no gene assigned.
- 0.00574384 prot_P50416 [extracellular] + pmet_HMR_2742 [cytosol] → L-carnitine [cytosol] + linoleoyl-CoA [cytosol]. (No1), no gene assigned.
- 0.00574384 prot_P50416 [extracellular] + pmet_HMR_2746 [cytosol] → gamma-linolenoyl-CoA [cytosol] + L-carnitine [cytosol]. (No1), no gene assigned.
- 0.00574384 prot_P50416 [extracellular] + pmet_HMR_2752 [cytosol] → dihomo-gamma-linolenoyl-CoA [cytosol] + L-carnitine [cytosol]. (No1), no gene assigned.
- 0.00574384 prot_P50416 [extracellular] + pmet_HMR_2755 [cytosol] → arachidonyl-CoA [cytosol] + L-carnitine [cytosol]. (No1), no gene assigned.
- 0.00574384 prot_P50416 [extracellular] + pmet_HMR_2759 [cytosol] → CoA [cytosol] + ocosatetraenoylcarnitine [cytosol]. (No1), no gene assigned.
- 0.00574384 prot_P50416 [extracellular] + pmet_HMR_2762 [cytosol] → (4Z,7Z,10Z,13Z,16Z)-docosapentaenoylcarnitine [cytosol] + CoA [cytosol]. (No1), no gene assigned.
- 98.0637 prot_pool [peroxisome] → prot_P50570 [extracellular]. draw_prot_P50570, encoded by DNM2.
- 39.0381 prot_pool [peroxisome] → prot_P50613 [extracellular]. draw_prot_P50613, encoded by CDK7.
- pmet_HMR_9577 [cytosol] + 0.000992063 prot_P50613 [extracellular] → ADP [cytosol] + phosphoprotein [cytosol]. (No138), no gene assigned.
- 80.7593 prot_pool [peroxisome] → prot_P50747 [extracellular]. draw_prot_P50747, encoded by HLCS.
- 42.7771 prot_pool [peroxisome] → prot_P50750 [extracellular]. draw_prot_P50750, encoded by CDK9.
- pmet_HMR_9577 [cytosol] + 0.000992063 prot_P50750 [extracellular] → ADP [cytosol] + phosphoprotein [cytosol]. (No150), no gene assigned.
- 34.1932 prot_pool [peroxisome] → prot_P50897 [extracellular]. draw_prot_P50897, encoded by PPT1.
- pmet_HMR_0709 [peroxisome] + 2.442e-05 prot_P50897 [extracellular] → CoA [peroxisome] + palmitate [peroxisome]. (No3), no gene assigned.
- 2.442e-05 prot_P50897 [extracellular] + pmet_HMR_3015 [peroxisome] → arachidonate [peroxisome] + CoA [peroxisome]. (No3), no gene assigned.
- 82.8418 prot_pool [peroxisome] → prot_P51003 [extracellular]. draw_prot_P51003, encoded by PAPOLA.
- pmet_HMR_7161 [cytosol] + 0.000515464 prot_P51003 [extracellular] → PPi [cytosol] + RNA [cytosol]. (No9), no gene assigned.
- 85.6643 prot_pool [peroxisome] → prot_P51178 [extracellular]. draw_prot_P51178, encoded by PLCD1.
- pmet_HMR_0663 [cytosol] + 3.20513e-07 prot_P51178 [extracellular] → 1,2-diacylglycerol-LD-PI pool [cytosol] + inositol-1-phosphate [cytosol]. (No6), no gene assigned.
- 3.20513e-07 prot_P51178 [extracellular] + pmet_HMR_6559 [cytosol] → 1,2-diacylglycerol-LD-TAG pool [cytosol] + D-myo-inositol-1,4,5-trisphosphate [cytosol]. (No6), no gene assigned.
- 3.20513e-07 prot_P51178 [extracellular] + pmet_HMR_8822 [cytosol] → 1,2-diacylglycerol-LD-TAG pool [cytosol] + 1D-myo-inositol-1,4-bisphosphate [cytosol]. (No6), no gene assigned.
- 3.20513e-07 prot_P51178 [extracellular] + pmet_HMR_8832 [cytosol] → 1,2-diacylglycerol-LD-TAG pool [cytosol] + inositol-1-phosphate [cytosol]. (No6), no gene assigned.
- 20.4781 prot_pool [peroxisome] → prot_P51452 [extracellular]. draw_prot_P51452, encoded by DUSP3.
- pmet_HMR_7618 [cytosol] + 1.07666e-06 prot_P51452 [extracellular] → L-tyrosine [cytosol] + Pi [cytosol]. (No17), no gene assigned.
- 1.07666e-06 prot_P51452 [extracellular] + pmet_HMR_9578 [cytosol] → [protein] [cytosol] + Pi [cytosol]. (No15), no gene assigned.
- 120.414 prot_pool [peroxisome] → prot_P51530 [extracellular]. draw_prot_P51530, encoded by DNA2.
- pmet_HMR_6916 [mitochondria] + 8.16993e-06 prot_P51530 [extracellular] → ATP [mitochondria] + 4 H+ [mitochondria] + H2O [mitochondria]. (No77), no gene assigned.
- 42.7939 prot_pool [peroxisome] → prot_P51553 [extracellular]. draw_prot_P51553, encoded by IDH3G.
- pmet_HMR_3957 [mitochondria] + 9.25926e-06 prot_P51553 [extracellular] → AKG [mitochondria] + CO2 [mitochondria] + H+ [mitochondria] + NADH [mitochondria]. (No1), no gene assigned.
- 1.07666e-06 prot_P51553 [extracellular] + pmet_HMR_1659 [cytosol] → ADP [cytosol] + choloyl-CoA [peroxisome] + Pi [cytosol]. (No1), no gene assigned.
- 1.07666e-06 prot_P51553 [extracellular] + pmet_HMR_3008 [cytosol] → ADP [cytosol] + Pi [cytosol] + propanoyl-CoA [peroxisome]. (No1), no gene assigned.
- 1.07666e-06 prot_P51553 [extracellular] + pmet_HMR_3011 [cytosol] → ADP [cytosol] + palmitoyl-CoA [peroxisome] + Pi [cytosol]. (No1), no gene assigned.
- 1.07666e-06 prot_P51553 [extracellular] + pmet_HMR_3013 [cytosol] → ADP [cytosol] + linoleoyl-CoA [peroxisome] + Pi [cytosol]. (No1), no gene assigned.
- 1.07666e-06 prot_P51553 [extracellular] + pmet_HMR_3014 [cytosol] → ADP [cytosol] + arachidonyl-CoA [peroxisome] + Pi [cytosol]. (No1), no gene assigned.
- 1.07666e-06 prot_P51553 [extracellular] + pmet_HMR_3017 [cytosol] → (13Z)-eicosenoyl-CoA [peroxisome] + ADP [cytosol] + Pi [cytosol]. (No1), no gene assigned.
- 42.272 prot_pool [peroxisome] → prot_P51570 [extracellular]. draw_prot_P51570, encoded by GALK1.
- pmet_HMR_4130 [cytosol] + 3.19285e-05 prot_P51570 [extracellular] → ADP [cytosol] + alpha-D-galactose-1-phosphate [cytosol]. (No1), no gene assigned.
- 3.19285e-05 prot_P51570 [extracellular] + pmet_HMR_4414 [cytosol] → ADP [cytosol] + galactose-1-phosphate [cytosol]. (No1), no gene assigned.
- 18.9984 prot_pool [peroxisome] → prot_P51571 [extracellular]. draw_prot_P51571, encoded by SSR4.
- pmet_HMR_1659 [cytosol] + 1.07666e-06 prot_P51571 [extracellular] → ADP [cytosol] + choloyl-CoA [peroxisome] + Pi [cytosol]. (No5), no gene assigned.
- 1.07666e-06 prot_P51571 [extracellular] + pmet_HMR_3008 [cytosol] → ADP [cytosol] + Pi [cytosol] + propanoyl-CoA [peroxisome]. (No5), no gene assigned.
- 1.07666e-06 prot_P51571 [extracellular] + pmet_HMR_3011 [cytosol] → ADP [cytosol] + palmitoyl-CoA [peroxisome] + Pi [cytosol]. (No5), no gene assigned.
- 1.07666e-06 prot_P51571 [extracellular] + pmet_HMR_3013 [cytosol] → ADP [cytosol] + linoleoyl-CoA [peroxisome] + Pi [cytosol]. (No5), no gene assigned.
- 1.07666e-06 prot_P51571 [extracellular] + pmet_HMR_3014 [cytosol] → ADP [cytosol] + arachidonyl-CoA [peroxisome] + Pi [cytosol]. (No5), no gene assigned.
- 1.07666e-06 prot_P51571 [extracellular] + pmet_HMR_3017 [cytosol] → (13Z)-eicosenoyl-CoA [peroxisome] + ADP [cytosol] + Pi [cytosol]. (No5), no gene assigned.
- 27.9913 prot_pool [peroxisome] → prot_P51572 [extracellular]. draw_prot_P51572, encoded by BCAP31.
- pmet_HMR_1659 [cytosol] + 1.07666e-06 prot_P51572 [extracellular] → ADP [cytosol] + choloyl-CoA [peroxisome] + Pi [cytosol]. (No6), no gene assigned.
- 1.07666e-06 prot_P51572 [extracellular] + pmet_HMR_3008 [cytosol] → ADP [cytosol] + Pi [cytosol] + propanoyl-CoA [peroxisome]. (No6), no gene assigned.
- 1.07666e-06 prot_P51572 [extracellular] + pmet_HMR_3011 [cytosol] → ADP [cytosol] + palmitoyl-CoA [peroxisome] + Pi [cytosol]. (No6), no gene assigned.
- 1.07666e-06 prot_P51572 [extracellular] + pmet_HMR_3013 [cytosol] → ADP [cytosol] + linoleoyl-CoA [peroxisome] + Pi [cytosol]. (No6), no gene assigned.
- 1.07666e-06 prot_P51572 [extracellular] + pmet_HMR_3014 [cytosol] → ADP [cytosol] + arachidonyl-CoA [peroxisome] + Pi [cytosol]. (No6), no gene assigned.
- 1.07666e-06 prot_P51572 [extracellular] + pmet_HMR_3017 [cytosol] → (13Z)-eicosenoyl-CoA [peroxisome] + ADP [cytosol] + Pi [cytosol]. (No6), no gene assigned.
- 48.8306 prot_pool [peroxisome] → prot_P51606 [extracellular]. draw_prot_P51606, encoded by RENBP.
- N-acetyl-D-mannosamine [cytosol] + 5.47705e-06 prot_P51606 [extracellular] → N-acetylglucosamine [cytosol]. (No1), encoded by RENBP.
- ATP [cytosol] + N-acetylglucosamine [cytosol] + 0.000175144 prot_Q9UJ70 [extracellular] → ADP [cytosol] + N-acetylglucosamine-6-phosphate [cytosol]. (No1), encoded by NAGK.
- N-acetylglucosamine [cytosol] + 5.47705e-06 prot_P51606 [extracellular] → N-acetyl-D-mannosamine [cytosol]. (reversible) (No1), encoded by RENBP.
- ATP [cytosol] + N-acetyl-D-mannosamine [cytosol] + 8.01282e-05 prot_Q9Y223 [extracellular] → ADP [cytosol] + N-acetylmannosamine-6-phosphate [cytosol]. (No1), encoded by GNE.
- 76.5364 prot_pool [peroxisome] → prot_P51617 [extracellular]. draw_prot_P51617, encoded by IRAK1.
- pmet_HMR_9577 [cytosol] + 1.73611 prot_P51617 [extracellular] → ADP [cytosol] + phosphoprotein [cytosol]. (No250), no gene assigned.
- 54.8472 prot_pool [peroxisome] → prot_P51648 [extracellular]. draw_prot_P51648, encoded by ALDH3A2.
- pmet_HMR_8357 [mitochondria] + 1.41004e-05 prot_P51648 [extracellular] → acetate [mitochondria] + H+ [mitochondria] + NADH [mitochondria]. (No1), no gene assigned.
- 7.93651e-05 prot_P51648 [extracellular] + pmet_HMR_8503 [cytosol] → H+ [cytosol] + L-lactate [cytosol] + NADH [cytosol]. (No2), no gene assigned.
- 7.93651e-05 prot_P51648 [extracellular] + pmet_HMR_8504 [cytosol] → D-lactate [cytosol] + H+ [cytosol] + NADH [cytosol]. (No1), no gene assigned.
- 7.93651e-05 prot_P51648 [extracellular] + pmet_HMR_8506 [mitochondria] → H+ [mitochondria] + L-lactate [mitochondria] + NADH [mitochondria]. (No1), no gene assigned.
- 7.93651e-05 prot_P51648 [extracellular] + pmet_HMR_8605 [cytosol] → 4-acetamidobutanoate [cytosol] + H+ [cytosol] + NADH [cytosol]. (No1), no gene assigned.
- 7.93651e-05 prot_P51648 [extracellular] + pmet_HMR_8784 [cytosol] → H+ [cytosol] + imidazole-4-acetate [cytosol] + NADH [cytosol]. (No1), no gene assigned.
- 7.93651e-05 prot_P51648 [extracellular] + pmet_HMR_4797 [cytosol] → H+ [cytosol] + methylmalonate [cytosol] + NADH [cytosol]. (No1), no gene assigned.
- 2.45821e-05 prot_P51648 [extracellular] + pmet_HMR_6714 [cytosol] → H+ [cytosol] + indoleacetate [cytosol] + NADH [cytosol]. (No1), no gene assigned.
- 7.48727e-05 prot_P51648 [extracellular] + pmet_HMR_4079 [cytosol] → beta-alanine [cytosol] + H+ [cytosol] + NADPH [cytosol]. (No1), no gene assigned.
- 7.93651e-05 prot_P51648 [extracellular] + pmet_HMR_7993 [cytosol] → beta-alanine [cytosol] + H+ [cytosol] + NADH [cytosol]. (No1), no gene assigned.
- 7.93651e-05 prot_P51648 [extracellular] + pmet_HMR_3759 [mitochondria] → H+ [mitochondria] + methylmalonate [mitochondria] + NADH [mitochondria]. (No1), no gene assigned.
- 7.93651e-05 prot_P51648 [extracellular] + pmet_HMR_8775 [cytosol] → glycolate [cytosol] + H+ [cytosol] + NADH [cytosol]. (No2), no gene assigned.
- 7.93651e-05 prot_P51648 [extracellular] + pmet_HMR_8778 [mitochondria] → glycolate [mitochondria] + H+ [mitochondria] + NADH [mitochondria]. (No1), no gene assigned.
- 1.15741e-06 prot_P51648 [extracellular] + pmet_HMR_1132 [cytosol] → 20-oxo-LTB4 [cytosol] + H2O [cytosol] + NAD+ [cytosol]. (No1), no gene assigned.
- 1.15741e-06 prot_P51648 [extracellular] + pmet_HMR_1133 [mitochondria] → 20-oxo-LTB4 [mitochondria] + H2O [mitochondria] + NAD+ [mitochondria]. (No1), no gene assigned.
- 1.15741e-06 prot_P51648 [extracellular] + pmet_HMR_1134 [endoplasmic reticulum] → 20-oxo-LTB4 [endoplasmic reticulum] + H2O [endoplasmic reticulum] + NAD+ [endoplasmic reticulum]. (No1), no gene assigned.
- 7.93651e-05 prot_P51648 [extracellular] + pmet_HMR_1289 [peroxisome] → 20-COOH-LTE4 [peroxisome] + H+ [peroxisome] + NADH [peroxisome]. (No1), no gene assigned.
- 7.93651e-05 prot_P51648 [extracellular] + pmet_HMR_0456 [cytosol] → glycerate [cytosol] + H+ [cytosol] + NADH [cytosol]. (No1), no gene assigned.
- 7.93651e-05 prot_P51648 [extracellular] + pmet_HMR_0459 [mitochondria] → glycerate [mitochondria] + H+ [mitochondria] + NADH [mitochondria]. (No1), no gene assigned.
- 7.93651e-05 prot_P51648 [extracellular] + pmet_HMR_1692 [cytosol] → 3alpha,7alpha-dihydroxy-5beta-cholestanate [cytosol] + H+ [cytosol] + NADH [cytosol]. (No1), no gene assigned.
- 7.93651e-05 prot_P51648 [extracellular] + pmet_HMR_4559 [cytosol] → 5-hydroxyindoleacetate [cytosol] + H+ [cytosol] + NADH [cytosol]. (No1), no gene assigned.
- 7.93651e-05 prot_P51648 [extracellular] + pmet_HMR_1132_REV [cytosol] → 20-COOH-LTB4 [cytosol] + H+ [cytosol] + NADH [cytosol]. (reversible) (No1), no gene assigned.
- 7.93651e-05 prot_P51648 [extracellular] + pmet_HMR_1133_REV [mitochondria] → 20-COOH-LTB4 [mitochondria] + H+ [mitochondria] + NADH [mitochondria]. (reversible) (No1), no gene assigned.
- 7.93651e-05 prot_P51648 [extracellular] + pmet_HMR_1134_REV [endoplasmic reticulum] → 20-COOH-LTB4 [endoplasmic reticulum] + H+ [endoplasmic reticulum] + NADH [endoplasmic reticulum]. (reversible) (No1), no gene assigned.
- 1.15741e-06 prot_P51648 [extracellular] + pmet_HMR_1692_REV [cytosol] → 3alpha,7alpha-dihydroxy-5beta-cholestan-26-al [cytosol] + H2O [cytosol] + NAD+ [cytosol]. (reversible) (No1), no gene assigned.
- 57.2142 prot_pool [peroxisome] → prot_P51649 [extracellular]. draw_prot_P51649, encoded by ALDH5A1.
- 79.6855 prot_pool [peroxisome] → prot_P51659 [extracellular]. draw_prot_P51659, encoded by HSD17B4.